A KEGG organism pathway
Organism: Staphylococcus aureus subsp. aureus 6850 (MSSA) (Prokaryotes > Bacteria > Bacilli > Staphylococcus)
Projected from a reference pathway through KEGG orthologs, so not all of it need apply to this organism.

Reaction sequence 1
1. trans,trans-Farnesyl diphosphate => Presqualene diphosphate. 2 trans,trans-Farnesyl diphosphate <=> Diphosphate + Presqualene diphosphate (R00702, EC 2.5.1.96). Catalysed by 4,4'-diapophytoene synthase: crtM (RSAU_002403).
2. Presqualene diphosphate => 4,4'-Diapophytoene. Presqualene diphosphate <=> 4,4'-Diapophytoene + Diphosphate (R09793, EC 2.5.1.96). Catalysed by 4,4'-diapophytoene synthase: crtM.
3. 4,4'-Diapophytoene => 4,4'-Diaponeurosporene. 4,4'-Diapophytoene + 3 FAD <=> 4,4'-Diaponeurosporene + 3 FADH2 (R07653, EC 1.3.8.2). Catalysed by 4,4'-diapophytoene desaturase: crtN (RSAU_002402).
4. 4,4'-Diaponeurosporene => 4,4'-Diaponeurosporen-4-al. 4,4'-Diaponeurosporene + 2 Reduced acceptor + 2 Oxygen <=> 4,4'-Diaponeurosporen-4-al + 2 Acceptor + 3 H2O (R09727, EC 1.14.99.44). Catalysed by diapolycopene oxygenase: RSAU_002405.
5. 4,4'-Diaponeurosporen-4-al => 4,4'-Diaponeurosporenic acid. 4,4'-Diaponeurosporen-4-al + Reduced acceptor + Oxygen <=> 4,4'-Diaponeurosporenic acid + Acceptor + H2O (R09728, EC 1.2.99.-). Catalysed by 4,4'-diapolycopenoate synthase / 4,4'-diaponeurosporenal dehydrogenase: aldA (RSAU_001807); diapolycopene oxygenase: RSAU_002405.
6. 4,4'-Diaponeurosporenic acid <=> Glucosyl-4,4'-diaponeurosporenoate (R07655, EC 2.4.1.-). Catalysed by 4,4'-diaponeurosporenoate glycosyltransferase: RSAU_002404.
7. Glucosyl-4,4'-diaponeurosporenoate <=> Staphyloxanthin (R07656, EC 2.3.1.-). Catalysed by glycosyl-4,4'-diaponeurosporenoate acyltransferase: RSAU_002406.

Further reactions
* 4,4'-Diaponeurosporene => 4,4'-Diaponeurosporenic acid. 4,4'-Diaponeurosporene + 3 Reduced acceptor + 3 Oxygen <=> 4,4'-Diaponeurosporenic acid + 3 Acceptor + 4 H2O (R07654). Catalysed by diapolycopene oxygenase: RSAU_002405.
* 4,4'-Diaponeurosporene => 4,4'-Diapolycopene. 4,4'-Diaponeurosporene + FAD <=> 4,4'-Diapolycopene + FADH2 (R09746, EC 1.3.8.2). Catalysed by 4,4'-diapophytoene desaturase: crtN.
* 4,4'-Diapolycopene => 4,4'-Diapolycopenedial. 4,4'-Diapolycopene + 4 Reduced acceptor + 4 Oxygen <=> 4,4'-Diapolycopenedial + 4 Acceptor + 6 H2O (R09671, EC 1.14.99.44). Catalysed by diapolycopene oxygenase: RSAU_002405.
* 4,4'-Diapolycopenedial => 4,4'-Diapolycopene-4,4'-dioate. 4,4'-Diapolycopenedial + 2 H2O + 2 Acceptor <=> 4,4'-Diapolycopene-4,4'-dioate + 2 Reduced acceptor (R11914, EC 1.2.99.10). Catalysed by 4,4'-diapolycopenoate synthase / 4,4'-diaponeurosporenal dehydrogenase: aldA.

This pathway is Carotenoid biosynthesis - Staphylococcus aureus subsp. aureus 6850 (MSSA).
KEGG pathway saue00906
Class: Metabolism > Metabolism of terpenoids and polyketides

Modules complete in this genome
* Staphyloxanthin biosynthesis, bacteria, farnesyl-PP => staphyloxanthin (M01038)
